Pathway: Amino sugar and nucleotide sugar metabolism - Halobacterium sp. GSL-19
KEGG pathway hags00520
Organism: Halobacterium sp. GSL-19 (Prokaryotes > Archaea > Methanobacteriota > Halobacterium)
Derived from the reference map by orthology, which does not show that the pathway is active here.
Class: Metabolism > Glycan biosynthesis and metabolism

## UDP-GlcNAc biosynthesis, prokaryotes, Fru-6P => UDP-GlcNAc (module M00909, partly present)
(1) D-Fructose 6-phosphate => D-Glucosamine 6-phosphate. L-Glutamine + D-Fructose 6-phosphate <=> L-Glutamate + D-Glucosamine 6-phosphate (R00768, EC 2.6.1.16). Catalysed by glutamine---fructose-6-phosphate transaminase (isomerizing): glmS (JT689_01690).
(2) D-Glucosamine 6-phosphate <=> alpha-D-Glucosamine 1-phosphate. Reaction R02060. No gene is listed for this step.
(3) alpha-D-Glucosamine 1-phosphate => N-Acetyl-alpha-D-glucosamine 1-phosphate. Acetyl-CoA + alpha-D-Glucosamine 1-phosphate <=> CoA + N-Acetyl-alpha-D-glucosamine 1-phosphate (R05332, EC 2.3.1.157). Catalysed by UDP-N-acetylglucosamine diphosphorylase / glucose-1-phosphate thymidylyltransferase / UDP-N-acetylgalactosamine diphosphorylase / glucosamine-1-phosphate N-acetyltransferase / galactosamine-1-phosphate N-acetyltransferase: JT689_01700.
(4) N-Acetyl-alpha-D-glucosamine 1-phosphate => UDP-N-acetyl-alpha-D-glucosamine. UTP + N-Acetyl-alpha-D-glucosamine 1-phosphate <=> Diphosphate + UDP-N-acetyl-alpha-D-glucosamine (R00416, EC 2.7.7.23). Catalysed by UDP-N-acetylglucosamine diphosphorylase / glucose-1-phosphate thymidylyltransferase / UDP-N-acetylgalactosamine diphosphorylase / glucosamine-1-phosphate N-acetyltransferase / galactosamine-1-phosphate N-acetyltransferase: JT689_01700.

## UDP-GalNAc biosynthesis, Fru-6P => UDP-GalNAc (module M01002, partly present)
(1) D-Fructose 6-phosphate => D-Glucosamine 6-phosphate. Reaction R00768 (glmS), as in step 1 of module M00909.
(2) D-Glucosamine 6-phosphate <=> D-Galactosamine 6-phosphate. Reaction R12220. No gene is listed for this step.
(3) D-Galactosamine 6-phosphate <=> alpha-D-Galactosamine 1-phosphate. Reaction R12221. No gene is listed for this step.
(4) alpha-D-Galactosamine 1-phosphate => N-Acetyl-alpha-D-galactosamine 1-phosphate. Acetyl-CoA + alpha-D-Galactosamine 1-phosphate <=> CoA + N-Acetyl-alpha-D-galactosamine 1-phosphate (R12242, EC 2.3.1.276). Catalysed by UDP-N-acetylglucosamine diphosphorylase / glucose-1-phosphate thymidylyltransferase / UDP-N-acetylgalactosamine diphosphorylase / glucosamine-1-phosphate N-acetyltransferase / galactosamine-1-phosphate N-acetyltransferase: JT689_01700.
(5) N-Acetyl-alpha-D-galactosamine 1-phosphate <=> UDP-N-acetyl-D-galactosamine. UTP + N-Acetyl-alpha-D-galactosamine 1-phosphate <=> Diphosphate + UDP-N-acetyl-D-galactosamine (R10183, EC 2.7.7.83). Catalysed by UDP-N-acetylglucosamine diphosphorylase / glucose-1-phosphate thymidylyltransferase / UDP-N-acetylgalactosamine diphosphorylase / glucosamine-1-phosphate N-acetyltransferase / galactosamine-1-phosphate N-acetyltransferase: JT689_01700.

## UDP-Glc biosynthesis, Glc => UDP-Glc (module M00549, partly present)
(1) alpha-D-Glucose => alpha-D-Glucose 6-phosphate. ATP + alpha-D-Glucose <=> ADP + alpha-D-Glucose 6-phosphate (R01786, EC 2.7.1.2). Catalysed by glucokinase: JT689_12080.
(2) alpha-D-Glucose 6-phosphate <=> D-Glucose 1-phosphate. D-Glucose 1-phosphate <=> alpha-D-Glucose 6-phosphate (R00959, EC 5.4.2.2). Catalysed by phosphomannomutase / phosphoglucomutase: glmM (JT689_10255).
(3) D-Glucose 1-phosphate <=> UDP-glucose. Reaction R00289. No gene is listed for this step.

## UDP-Xyl/L-Ara biosynthesis, UDP-Glc => UDP-Xyl => UDP-L-Ala (module M00997, partly present)
(1) UDP-glucose => UDP-glucuronate. UDP-glucose + H2O + 2 NAD+ <=> UDP-glucuronate + 2 NADH + 2 H+ (R00286, EC 1.1.1.22). Catalysed by UDPglucose 6-dehydrogenase: JT689_05530.
(2) UDP-glucuronate => UDP-D-xylose. UDP-glucuronate <=> UDP-D-xylose + CO2 (R01384, EC 4.1.1.35). Catalysed by UDP-glucuronate decarboxylase: JT689_05610.
(3) UDP-D-xylose <=> UDP-L-arabinose. Reaction R01473. No gene is listed for this step.

## GDP-Man biosynthesis, Man => GDP-Man (module M01015, partly present)
(1) D-Mannose => D-Mannose 6-phosphate. Reaction R01326. No gene is listed for this step.
(2) D-Mannose 6-phosphate <=> D-Mannose 1-phosphate (R01818, EC 5.4.2.8). Catalysed by phosphomannomutase / phosphoglucomutase: glmM.
(3) D-Mannose 1-phosphate <=> GDP-mannose. GTP + D-Mannose 1-phosphate <=> Diphosphate + GDP-mannose (R00885, EC 2.7.7.13). Catalysed by mannose-1-phosphate guanylyltransferase: JT689_10055.

## Further reactions
* UDP-glucose <=> UDP-alpha-D-galactose (R00291, EC 5.1.3.2). Catalysed by UDP-glucose 4-epimerase: JT689_04385.
* UDP-N-acetyl-alpha-D-glucosamine <=> UDP-N-acetyl-D-galactosamine (R00418, EC 5.1.3.7). Catalysed by UDP-N-acetylglucosamine/UDP-N-acetyl-alpha-D-glucosaminouronate 4-epimerase: JT689_01765.
* Chitin => N-Acetyl-D-glucosamine. Chitin + H2O <=> N-Acetyl-D-glucosamine + Chitin (R01206, EC 3.2.1.14). Catalysed by chitinase: JT689_04625, JT689_04630.
* Chitin => Chitobiose. Chitin + H2O <=> Chitobiose + Chitin (R02334, EC 3.2.1.14). Catalysed by chitinase: JT689_04625, JT689_04630.
* alpha-D-Glucose 6-phosphate <=> beta-D-Fructose 6-phosphate (R02740, EC 5.3.1.9). Catalysed by glucose-6-phosphate isomerase: JT689_09355.
* alpha-D-Glucose 6-phosphate <=> D-Fructose 6-phosphate (R13199, EC 5.3.1.9). Catalysed by glucose-6-phosphate isomerase: JT689_09355.
* D-Glucose 1-phosphate => dTDP-glucose. dTTP + D-Glucose 1-phosphate <=> Diphosphate + dTDP-glucose (R02328, EC 2.7.7.24). Catalysed by glucose-1-phosphate thymidylyltransferase: JT689_01695, JT689_02935, JT689_05560, JT689_05605; UDP-N-acetylglucosamine diphosphorylase / glucose-1-phosphate thymidylyltransferase / UDP-N-acetylgalactosamine diphosphorylase / glucosamine-1-phosphate N-acetyltransferase / galactosamine-1-phosphate N-acetyltransferase: JT689_01700.
